# Cardiolipin Biosynthesis CL(22:5(7Z,10Z,13Z,16Z,19Z)/20:3(11Z,14Z,17Z)/20:3(11Z,14Z,17Z)/20:5(5Z,8Z,11Z,14Z,17Z)) (SMP0334847)

Organism: Mus musculus
Category: Metabolite Pathway / Metabolic

## Summary
Cardiolipin (CL) is an important component of the inner mitochondrial membrane where it constitutes about 20% of the total lipid composition. It is essential for the optimal function of numerous enzymes that are involved in mitochondrial energy metabolism (Wikipedia). Cardiolipin biosynthesis occurs mainly in the mitochondria, but there also exists an alternative synthesis route for CDP-diacylglycerol that takes place in the endoplasmic reticulum. This second route may supplement this pathway. All membrane-localized enzymes are coloured dark green in the image. First, dihydroxyacetone phosphate (or glycerone phosphate) from glycolysis is used by the cytosolic enzyme glycerol-3-phosphate dehydrogenase [NAD(+)] to synthesize sn-glycerol 3-phosphate. Second, the mitochondrial outer membrane enzyme glycerol-3-phosphate acyltransferase esterifies an acyl-group to the sn-1 position of sn-glycerol 3-phosphate to form 1-acyl-sn-glycerol 3-phosphate (lysophosphatidic acid or LPA). Third, the enzyme 1-acyl-sn-glycerol-3-phosphate acyltransferase converts LPA into phosphatidic acid (PA or 1,2-diacyl-sn-glycerol 3-phosphate) by esterifying an acyl-group to the sn-2 position of the glycerol backbone. PA is then transferred to the inner mitochondrial membrane to continue cardiolipin synthesis. Fourth, magnesium-dependent phosphatidate cytidylyltransferase catalyzes the conversion of PA into CDP-diacylglycerol. Fifth, CDP-diacylglycerol--glycerol-3-phosphate 3-phosphatidyltransferase synthesizes phosphatidylglycerophosphate (PGP). Sixth, phosphatidylglycerophosphatase and protein-tyrosine phosphatase dephosphorylates PGP to form phosphatidylglycerol (PG). Last, cardiolipin synthase catalyzes the synthesis of cardiolipin by transferring a phosphatidyl group from a second CDP-diacylglycerol to PG. It requires a divalent metal cation cofactor.

## Proteins
Glycerol-3-phosphate dehydrogenase [NAD(+)], cytoplasmic (Gpd1, P13707); Glycerol-3-phosphate dehydrogenase [NAD(+)], cytoplasmic (Gpd1, Q5DTS5); 1-Acyl-sn-glycerol-3-phosphate acyltransferase epsilon (Agpat5, Q9D1E8); 1-acyl-sn-glycerol-3-phosphate acyltransferase epsilon (Agpat5, Q8CGN6); Phosphatidate cytidylyltransferase 2 (Cds2, Q99L43); Phosphatidate cytidylyltransferase 2 (Cds2, Q6NSU1); CDP-diacylglycerol--glycerol-3-phosphate 3-phosphatidyltransferase, mitochondrial (Pgs1, Q8BHF7); CDP-diacylglycerol--glycerol-3-phosphate 3-phosphatidyltransferase, mitochondrial (Pgs1, Q8R4R7); Phosphatidylglycerophosphatase and protein-tyrosine phosphatase 1 (Ptpmt1, Q66GT5); Phosphatidylglycerophosphatase and protein-tyrosine phosphatase 1 (Ptpmt1, Q9D622); Glycerol-3-phosphate acyltransferase; Cardiolipin synthase

## Genes in the diagram
Gpam, Crls1

## Metabolites
Clupanodonoyl-CoA; Coenzyme A; Cytidine monophosphate; Cytidine triphosphate; Dihydroxyacetone phosphate; Eicosatrienoyl-CoA; Glycerol 3-phosphate; Hydrogen Ion; LysoPA(22:5(7Z,10Z,13Z,16Z,19Z)/0:0); NAD; NADH; PG(16:0/16:0); Phosphate; Pyrophosphate; Water

## Reactions among these elements
1. Dihydroxyacetone phosphate + NADH => Glycerol 3-phosphate + NAD; catalyst: Glycerol-3-phosphate dehydrogenase [NAD(+)], cytoplasmic (Gpd1)
2. Clupanodonoyl-CoA + Glycerol 3-phosphate => Coenzyme A + LysoPA(22:5(7Z,10Z,13Z,16Z,19Z)/0:0); catalyst: Glycerol-3-phosphate acyltransferase (Gpam)

## References
PMID 3027100, PMID 3755721, PMID 3015943, PMID 1721057, PMID 16682971, PMID 16141072